A KEGG organism pathway
Organism: Mycobacterium kiyosense (Prokaryotes > Bacteria > Actinomycetota > Mycobacterium)
Projected from a reference pathway through KEGG orthologs, so not all of it need apply to this organism.
Only part of this genome's gene assignments is listed here.

[Reaction sequence 1]
Step 1: alpha-D-Glucose => alpha-D-Glucose 6-phosphate. ATP + alpha-D-Glucose <=> ADP + alpha-D-Glucose 6-phosphate (R01786, EC 2.7.1.2). Catalysed by glucokinase: IWGMT90018_09820. Alternatively: Polyphosphate + alpha-D-Glucose <=> Polyphosphate + alpha-D-Glucose 6-phosphate (R02189, EC 2.7.1.63). Catalysed by polyphosphate glucokinase: ppgK (IWGMT90018_38220).
Step 2: alpha-D-Glucose 6-phosphate => D-Glucose 1-phosphate. D-Glucose 1-phosphate <=> alpha-D-Glucose 6-phosphate (R00959, EC 5.4.2.2). Catalysed by phosphoglucomutase: pgmA (IWGMT90018_17080).
Step 3: D-Glucose 1-phosphate => UDP-glucose. UTP + D-Glucose 1-phosphate <=> Diphosphate + UDP-glucose (R00289, EC 2.7.7.9). Catalysed by UTP--glucose-1-phosphate uridylyltransferase: galU (IWGMT90018_52100).

[Reaction sequence 2]
Step 1: D-Glucose 1-phosphate => dTDP-glucose. dTTP + D-Glucose 1-phosphate <=> Diphosphate + dTDP-glucose (R02328, EC 2.7.7.24). Catalysed by glucose-1-phosphate thymidylyltransferase: IWGMT90018_06330.
Step 2: dTDP-glucose => dTDP-4-oxo-6-deoxy-D-glucose. dTDP-glucose <=> dTDP-4-oxo-6-deoxy-D-glucose + H2O (R06513, EC 4.2.1.46). Catalysed by dTDP-glucose 4,6-dehydratase: rmlB (IWGMT90018_10810), IWGMT90018_34160.
Step 3: dTDP-4-oxo-6-deoxy-D-glucose <=> dTDP-4-dehydro-beta-L-rhamnose (R06514, EC 5.1.3.13). Catalysed by dTDP-4-dehydrorhamnose 3,5-epimerase: rmlC (IWGMT90018_10800), IWGMT90018_51610.
Step 4: dTDP-4-dehydro-beta-L-rhamnose => dTDP-L-rhamnose. dTDP-L-rhamnose + NADP+ <=> dTDP-4-dehydro-beta-L-rhamnose + NADPH + H+ (R02777, EC 1.1.1.133). Catalysed by dTDP-4-dehydrorhamnose reductase: rmlD (IWGMT90018_13140).

[Reaction sequence 3]
Step 1: D-Fructose 6-phosphate => D-Glucosamine 6-phosphate. L-Glutamine + D-Fructose 6-phosphate <=> L-Glutamate + D-Glucosamine 6-phosphate (R00768, EC 2.6.1.16). Catalysed by glutamine---fructose-6-phosphate transaminase (isomerizing): glmS (IWGMT90018_11090).
Step 2: D-Glucosamine 6-phosphate => alpha-D-Glucosamine 1-phosphate. alpha-D-Glucosamine 1-phosphate <=> D-Glucosamine 6-phosphate (R02060, EC 5.4.2.10). Catalysed by phosphoglucosamine mutase: glmM (IWGMT90018_11030).
Step 3: alpha-D-Glucosamine 1-phosphate => N-Acetyl-alpha-D-glucosamine 1-phosphate. Acetyl-CoA + alpha-D-Glucosamine 1-phosphate <=> CoA + N-Acetyl-alpha-D-glucosamine 1-phosphate (R05332, EC 2.3.1.157). Catalysed by bifunctional UDP-N-acetylglucosamine pyrophosphorylase / glucosamine-1-phosphate N-acetyltransferase: glmU (IWGMT90018_51370).
Step 4: N-Acetyl-alpha-D-glucosamine 1-phosphate => UDP-N-acetyl-alpha-D-glucosamine. UTP + N-Acetyl-alpha-D-glucosamine 1-phosphate <=> Diphosphate + UDP-N-acetyl-alpha-D-glucosamine (R00416, EC 2.7.7.23). Catalysed by bifunctional UDP-N-acetylglucosamine pyrophosphorylase / glucosamine-1-phosphate N-acetyltransferase: glmU.

[Reaction sequence 4]
Step 1: D-Fructose 6-phosphate <=> D-Mannose 6-phosphate. D-Mannose 6-phosphate <=> D-Fructose 6-phosphate (R00772, EC 5.3.1.8). Catalysed by mannose-6-phosphate isomerase: manA (IWGMT90018_13270).
Step 2: D-Mannose 6-phosphate <=> D-Mannose 1-phosphate (R01818, EC 5.4.2.8). Catalysed by phosphomannomutase: pmmB (IWGMT90018_12630), manB_2 (IWGMT90018_13250).
Step 3: D-Mannose 1-phosphate => GDP-mannose. GTP + D-Mannose 1-phosphate <=> Diphosphate + GDP-mannose (R00885, EC 2.7.7.13). Catalysed by mannose-1-phosphate guanylyltransferase: manB_1 (IWGMT90018_13160).

[Reaction sequence 5]
Step 1: GDP-mannose => GDP-4-dehydro-6-deoxy-D-mannose. GDP-mannose <=> GDP-4-dehydro-6-deoxy-D-mannose + H2O (R00888, EC 4.2.1.47). Catalysed by GDPmannose 4,6-dehydratase: gmdA (IWGMT90018_34420).
Step 2: GDP-4-dehydro-6-deoxy-D-mannose => GDP-L-fucose. GDP-L-fucose + NADP+ <=> GDP-4-dehydro-6-deoxy-D-mannose + NADPH + H+ (R05692, EC 1.1.1.271). Catalysed by GDP-L-fucose synthase: epiA (IWGMT90018_34430).

[Reaction sequence 6]
Step 1: UDP-glucose => UDP-glucuronate. UDP-glucose + H2O + 2 NAD+ <=> UDP-glucuronate + 2 NADH + 2 H+ (R00286, EC 1.1.1.22). Catalysed by UDPglucose 6-dehydrogenase: udgA (IWGMT90018_06150).
Step 2: UDP-glucuronate <=> UDP-D-galacturonate (R01385, EC 5.1.3.6). Catalysed by UDP-glucuronate 4-epimerase: IWGMT90018_28860.

[Reaction sequence 7]
Step 1: UDP-glucose <=> UDP-alpha-D-galactose (R00291, EC 5.1.3.2). Catalysed by UDP-glucose 4-epimerase: IWGMT90018_08320, galE1 (IWGMT90018_58240).
Step 2: UDP-alpha-D-galactose <=> UDP-alpha-D-galactofuranose (R00505, EC 5.4.99.9). Catalysed by UDP-galactopyranose mutase: glf (IWGMT90018_61560).

[Reaction sequence 8 (genes listed for only part of it)]
Step 1: D-Glucose 1-phosphate => CDP-glucose. CTP + D-Glucose 1-phosphate <=> Diphosphate + CDP-glucose (R00956, EC 2.7.7.33). Catalysed by glucose-1-phosphate cytidylyltransferase: IWGMT90018_34520, IWGMT90018_51590.
Step 2: CDP-glucose => CDP-4-dehydro-6-deoxy-D-glucose. CDP-glucose <=> CDP-4-dehydro-6-deoxy-D-glucose + H2O (R02426, EC 4.2.1.45). Catalysed by CDP-glucose 4,6-dehydratase: IWGMT90018_34550.
Step 3: CDP-4-dehydro-6-deoxy-D-glucose => CDP-4-dehydro-3,6-dideoxy-D-glucose. CDP-4-dehydro-3,6-dideoxy-D-glucose + NAD+ + H2O <=> CDP-4-dehydro-6-deoxy-D-glucose + NADH + H+ (R03391, EC 1.17.1.1). Catalysed by CDP-4-dehydro-6-deoxyglucose reductase, E1: ddhC (IWGMT90018_34530). Alternatively: CDP-4-dehydro-3,6-dideoxy-D-glucose + NADP+ + H2O <=> CDP-4-dehydro-6-deoxy-D-glucose + NADPH + H+ (R03392, EC 1.17.1.1). Catalysed by CDP-4-dehydro-6-deoxyglucose reductase, E1: ddhC.
Step 4: CDP-4-dehydro-3,6-dideoxy-D-glucose => CDP-abequose. Reaction R08711.

[Further reactions]
- UDP-N-acetyl-alpha-D-glucosamine => UDP-N-acetyl-3-(1-carboxyvinyl)-D-glucosamine. Phosphoenolpyruvate + UDP-N-acetyl-alpha-D-glucosamine <=> UDP-N-acetyl-3-(1-carboxyvinyl)-D-glucosamine + Orthophosphate (R00660, EC 2.5.1.7). Catalysed by UDP-N-acetylglucosamine 1-carboxyvinyltransferase: IWGMT90018_42620.
- D-Glucose 1-phosphate => ADP-glucose. ATP + D-Glucose 1-phosphate <=> Diphosphate + ADP-glucose (R00948, EC 2.7.7.27). Catalysed by glucose-1-phosphate adenylyltransferase: glgC (IWGMT90018_48410).
- dTDP-6-deoxy-beta-L-talose <=> dTDP-L-rhamnose (R10279, EC 5.1.3.25). Catalysed by dTDP-L-rhamnose 4-epimerase: galE3 (IWGMT90018_21520).
- alpha-D-Glucose 6-phosphate <=> D-Fructose 6-phosphate (R13199, EC 5.3.1.9). Catalysed by glucose-6-phosphate isomerase: pgi (IWGMT90018_52550).
- UDP-L-arabinose <=> UDP-L-arabinofuranose (R09009, EC 5.4.99.9). Catalysed by UDP-galactopyranose mutase: glf.
- D-Fructose => D-Fructose 6-phosphate. ATP + D-Fructose <=> ADP + D-Fructose 6-phosphate (R00760, EC 2.7.1.4). Catalysed by fructokinase: IWGMT90018_52710.

This pathway is Biosynthesis of nucleotide sugars - Mycobacterium kiyosense.
KEGG pathway mky01250
Class: Pathway map

[Modules complete in this genome]
- UDP-Glc biosynthesis, Glc => UDP-Glc (M00549)
- dTDP-L-Rha biosynthesis, Glc-1P => dTDP-L-Rha (M00793)
- UDP-GlcNAc biosynthesis, prokaryotes, Fru-6P => UDP-GlcNAc (M00909)
- GDP-L-Fuc biosynthesis, GDP-Man => GDP-L-Fuc (M01016)
- UDP-GlcA/GalA biosynthesis, UDP-Glc => UDP-GlcA => UDP-GalA (M00999)
- UDP-Galf biosynthesis, UDP-Glc => UDP-Galf (M01004)
- GDP-Man biosynthesis, Fru-6P => GDP-Man (M01000)
